Cardiolipin Biosynthesis CL(11:0/i-16:0/i-21:0/a-25:0) (SMP0188385)

Organism: Homo sapiens
Category: Metabolite Pathway / Metabolic

Description
Cardiolipin (CL) is an important component of the inner mitochondrial membrane where it constitutes about 20% of the total lipid composition. It is essential for the optimal function of numerous enzymes that are involved in mitochondrial energy metabolism (Wikipedia). Cardiolipin biosynthesis occurs mainly in the mitochondria, but there also exists an alternative synthesis route for CDP-diacylglycerol that takes place in the endoplasmic reticulum. This second route may supplement this pathway. All membrane-localized enzymes are coloured dark green in the image. First, dihydroxyacetone phosphate (or glycerone phosphate) from glycolysis is used by the cytosolic enzyme glycerol-3-phosphate dehydrogenase [NAD(+)] to synthesize sn-glycerol 3-phosphate. Second, the mitochondrial outer membrane enzyme glycerol-3-phosphate acyltransferase esterifies an acyl-group to the sn-1 position of sn-glycerol 3-phosphate to form 1-acyl-sn-glycerol 3-phosphate (lysophosphatidic acid or LPA). Third, the enzyme 1-acyl-sn-glycerol-3-phosphate acyltransferase converts LPA into phosphatidic acid (PA or 1,2-diacyl-sn-glycerol 3-phosphate) by esterifying an acyl-group to the sn-2 position of the glycerol backbone. PA is then transferred to the inner mitochondrial membrane to continue cardiolipin synthesis. Fourth, magnesium-dependent phosphatidate cytidylyltransferase catalyzes the conversion of PA into CDP-diacylglycerol. Fifth, CDP-diacylglycerol--glycerol-3-phosphate 3-phosphatidyltransferase synthesizes phosphatidylglycerophosphate (PGP). Sixth, phosphatidylglycerophosphatase and protein-tyrosine phosphatase dephosphorylates PGP to form phosphatidylglycerol (PG). Last, cardiolipin synthase catalyzes the synthesis of cardiolipin by transferring a phosphatidyl group from a second CDP-diacylglycerol to PG. It requires a divalent metal cation cofactor.

Reactions among these elements
1. Dihydroxyacetone phosphate + NADH => Glycerol 3-phosphate + NAD; catalysed by Glycerol-3-phosphate dehydrogenase [NAD(+)], cytoplasmic (GPD1)

Proteins
Glycerol-3-phosphate dehydrogenase [NAD(+)], cytoplasmic (GPD1, P21695); 1-Acyl-sn-glycerol-3-phosphate acyltransferase epsilon (AGPAT5, Q9NUQ2); Phosphatidate cytidylyltransferase 2 (CDS2, O95674); CDP-diacylglycerol--glycerol-3-phosphate 3-phosphatidyltransferase, mitochondrial (PGS1, Q32NB8); Phosphatidylglycerophosphatase and protein-tyrosine phosphatase 1 (PTPMT1, Q8WUK0); Cardiolipin synthase (CRLS1, Q9UJA2); Glycerol-3-phosphate acyltransferase

Genes in the diagram
GPAM

Metabolites
CDP-DG(i-21:0/a-25:0); Coenzyme A; Cytidine monophosphate; Cytidine triphosphate; Dihydroxyacetone phosphate; Glycerol 3-phosphate; Hydrogen Ion; Isohexadecanoyl-CoA; NAD; NADH; PG(16:0/16:0); Phosphate; Pyrophosphate; Undecanoyl-CoA; Water

References
PMID 16678169, PMID 21173190, PMID 22409430, PMID 18238778, PMID 24549054, PMID 7772607, PMID 14702039, PMID 17974005